One subsystem of GCF_902374605.1 (pascalaldo/bigg_models_data), a genome-scale metabolic model of an organism or community that the file does not name: 7 reactions and 3 genes.
The model file names no subsystems; reactions are grouped by the subsystem or pathway that their identifiers have in BiGG, VMH, KEGG or MetaCyc, so a group may be only a fragment of its pathway.

- ATP + Deoxycytidine → ADP + DCMP + H+ in the cytosol. Deoxycytidine kinase (EC 2.7.1.145, 2.7.1.213, 2.7.1.74), encoded by CLOINNGCF_902374605_07275.
- GTP + Nicotinamide adenine dinucleotide → GDP + H+ + Nicotinamide adenine dinucleotide phosphate in the cytosol. NAD kinase  GTP (EC 2.7.1.23), encoded by CLOINNGCF_902374605_00290.
- DATP + Nicotinamide adenine dinucleotide → DADP + H+ + Nicotinamide adenine dinucleotide phosphate in the cytosol. NAD kinase  dATP (EC 2.7.1.23), encoded by CLOINNGCF_902374605_00290.
- DGTP + Nicotinamide adenine dinucleotide → DGDP + H+ + Nicotinamide adenine dinucleotide phosphate in the cytosol. NAD kinase  dGTP (EC 2.7.1.23), encoded by CLOINNGCF_902374605_00290.
- DCTP + Nicotinamide adenine dinucleotide → DCDP + H+ + Nicotinamide adenine dinucleotide phosphate in the cytosol. NAD kinase  dCTP (EC 2.7.1.23), encoded by CLOINNGCF_902374605_00290.
- DTTP + Nicotinamide adenine dinucleotide → DTDP + H+ + Nicotinamide adenine dinucleotide phosphate in the cytosol. NAD kinase  dTTP (EC 2.7.1.23), encoded by CLOINNGCF_902374605_00290.
- ATP + 2-(Formamido)-N1-(5-phospho-D-ribosyl)acetamidine → ADP + 5-amino-1-(5-phospho-D-ribosyl)imidazole + H+ + Phosphate in the cytosol. Phosphoribosylaminoimidazole synthetase (EC 6.3.3.1), encoded by CLOINNGCF_902374605_13170.

Subsystem: Nucleotides and nucleic acids